Alternate Carbon Metabolism in an organism or community that the file does not name
Subsystem of SRR9205783.asm1 (Gibbons-Lab/2021_microbiome_course_data), a genome-scale metabolic model of an organism or community that the file does not name. It holds 138 reactions and 116 genes.
The model file names no subsystems; reactions are grouped by the subsystem or pathway that their identifiers have in BiGG, VMH, KEGG or MetaCyc, so a group may be only a fragment of its pathway.

reaction | equation | compartment | EC | gene rule | PMID
S-Propane-1,2-diol facilitated transport | (S)-Propane-1,2-diol [extracellular space] <-> (S)-Propane-1,2-diol [cytosol] | several | - | k141_62_166 | -
Lacaldehyde reductase (S-propane-1,2-diol forming) | H+ + L-Lactaldehyde + Nicotinamide adenine dinucleotide - reduced <-> (S)-Propane-1,2-diol + Nicotinamide adenine dinucleotide | cytosol | 1.1.1.77 | k141_16_28 or k141_38_123 | -
1,3-propanediol dehydrogenase | 3-Hydroxypropanal + H+ + Nicotinamide adenine dinucleotide phosphate - reduced <-> 1,3-Propanediol + Nicotinamide adenine dinucleotide phosphate | cytosol | - | k141_9_50 | -
2-dehydro-D-gluconate reductase (NADH) | 2-Dehydro-D-gluconate + H+ + Nicotinamide adenine dinucleotide - reduced -> D-Gluconate + Nicotinamide adenine dinucleotide | cytosol | - | k141_107_38 or k141_7_64 | -
5-keto-D-gluconate 5-reductase | D-Gluconate + Nicotinamide adenine dinucleotide <-> 5-Dehydro-D-gluconate + H+ + Nicotinamide adenine dinucleotide - reduced | cytosol | - | k141_55_36 | -
5-dehydro-D-gluconate reductase | 5-Dehydro-D-gluconate + H+ + Nicotinamide adenine dinucleotide phosphate - reduced -> D-Gluconate + Nicotinamide adenine dinucleotide phosphate | cytosol | 1.1.1.69 | k141_55_36 | -
Gluconokinase | ATP + D-Gluconate -> 6-Phospho-D-gluconate + ADP + H+ | cytosol | 2.7.1.12 | k141_108_34 | -
L-idonate 5-dehydrogenase | 5-Dehydro-D-gluconate + H+ + Nicotinamide adenine dinucleotide - reduced <-> L-Idonate + Nicotinamide adenine dinucleotide | cytosol | 1.1.1.264, 1.1.1.366 | - | -
2-dehydro-D-gluconate reductase (NADPH) | 2-Dehydro-D-gluconate + H+ + Nicotinamide adenine dinucleotide phosphate - reduced -> D-Gluconate + Nicotinamide adenine dinucleotide phosphate | cytosol | 1.1.1.215 | k141_107_38 or k141_7_64 | -
Alpha-amylase | 1,4-alpha-D-glucan -> Maltohexaose | cytosol | - | k141_82_10 | -
Amylomaltase (maltohexaose) | Maltose + Maltohexaose -> D-Glucose + Maltoheptaose | cytosol | 2.4.1.25 | k141_102_3 | -
Xylose isomerase | D-Glucose <-> D-Fructose | cytosol | 5.3.1.5 | k141_100_239 | -
Hexokinase (D-fructose:ATP) | ATP + D-Fructose -> ADP + D-Fructose 6-phosphate + H+ | cytosol | 2.7.1.1, 2.7.1.4 | k141_130_17 or k141_28_25 or k141_38_105 or k141_57_7 or k141_94_3 | -
Allulose 6-phosphate epimerase | Allulose 6-phosphate <-> D-Fructose 6-phosphate | cytosol | 5.1.3.- | - | -
D-fructose 6-phosphate phosphatase | D-Fructose 6-phosphate + H2O -> D-Fructose + Phosphate | cytosol | - | k141_122_25 or k141_82_19 | -
Mannose-6-phosphate isomerase | D-Mannose 6-phosphate <-> D-Fructose 6-phosphate | cytosol | 5.3.1.8 | k141_126_23 or k141_28_47 or k141_29_15 or k141_58_23 | -
Maltodextrin glucosidase (maltoheptaose) | H2O + Maltoheptaose -> D-Glucose + Maltohexaose | cytosol | 3.2.1.20 | k141_38_200 or k141_95_1 | -
Maltodextrin glucosidase (maltohexaose) | H2O + Maltohexaose -> D-Glucose + Maltopentaose | cytosol | 3.2.1.20 | k141_38_200 or k141_95_1 | -
Amylomaltase (maltopentaose) | Maltose + Maltopentaose -> D-Glucose + Maltohexaose | cytosol | 2.4.1.25 | k141_102_3 | -
Maltodextrin phosphorylase (maltohexaose) | Maltohexaose + Phosphate <-> D-Glucose 1-phosphate + Maltopentaose | cytosol | 2.4.1.1 | k141_118_16 | -
Maltodextrin phosphorylase (maltopentaose) | Maltopentaose + Phosphate <-> D-Glucose 1-phosphate + Maltotetraose | cytosol | 2.4.1.1 | k141_118_16 | -
Maltodextrin phosphorylase (maltoheptaose) | Maltoheptaose + Phosphate <-> D-Glucose 1-phosphate + Maltohexaose | cytosol | 2.4.1.1 | k141_118_16 | -
Phosphoglucomutase | D-Glucose 1-phosphate <-> D-Glucose 6-phosphate | cytosol | 5.4.2.2, 5.4.2.5, 5.4.2.8 | k141_19_98 or k141_23_21 or k141_79_3 or k141_7_37 | -
Maltooligosyltrehalose synthase (maltohexaose) | Maltohexaose -> Maltotetraosyltrehalose | cytosol | - | - | -
Maltooligosyltrehalose trehalohydrolase (maltotetraosyltrehalose) | H2O + Maltotetraosyltrehalose -> Maltotetraose + Trehalose | cytosol | - | k141_85_42 | -
Amylomaltase (maltotetraose) | Maltose + Maltotetraose -> D-Glucose + Maltopentaose | cytosol | 2.4.1.25 | k141_102_3 | -
Maltodextrin glucosidase (maltopentaose) | H2O + Maltopentaose -> D-Glucose + Maltotetraose | cytosol | 3.2.1.20, 3.2.1.74 | k141_38_200 or k141_95_1 | -
Maltodextrin glucosidase (maltotetraose) | H2O + Maltotetraose -> D-Glucose + Maltotriose | cytosol | - | k141_36_2 or k141_38_200 or k141_95_1 | -
Amylomaltase (maltotriose) | Maltose + Maltotriose -> D-Glucose + Maltotetraose | cytosol | 2.4.1.25 | k141_102_3 | -
Maltodextrin glucosidase (maltotriose) | H2O + Maltotriose -> D-Glucose + Maltose | cytosol | 3.2.1.20 | k141_36_2 or k141_38_200 or k141_43_33 or k141_95_1 | -
Maltose trehalose isomerase | Trehalose <-> Maltose | cytosol | 5.4.99.16 | k141_36_2 or k141_38_200 | -
Maltooligosyltrehalose synthase (maltopentaose) | Maltopentaose -> Maltotriosyltrehalose | cytosol | - | - | -
Maltooligosyltrehalose trehalohydrolase (maltotriosyltrehalose) | H2O + Maltotriosyltrehalose -> Maltotriose + Trehalose | cytosol | - | k141_85_42 | -
Alpha-amylase (periplasm) | 1,4-alpha-D-glucan -> Maltohexaose | periplasm | - | k141_38_200 | -
N-acetylmuramate 6-phosphate hydrolase | N-acetylmuramate 6-phosphate + H2O -> N-Acetyl-D-glucosamine 6-phosphate + D-Lactate | cytosol | 4.2.1.126 | k141_62_133 | -
N-acetylglucosamine-6-phosphate deacetylase | N-Acetyl-D-glucosamine 6-phosphate + H2O -> Acetate + D-Glucosamine 6-phosphate | cytosol | 3.5.1.25 | k141_114_133 or k141_38_94 | -
Glucosamine-6-phosphate deaminase | D-Glucosamine 6-phosphate + H2O -> D-Fructose 6-phosphate + Ammonium | cytosol | 3.5.99.6 | k141_77_11 | -
N-acetylmannosamine 6-phosphate epimerase | N-Acetyl-D-mannosamine 6-phosphate <-> N-Acetyl-D-glucosamine 6-phosphate | cytosol | 5.1.3.9 | - | -
Alcohol dehydrogenase (methanol) | Methanol + Nicotinamide adenine dinucleotide <-> Formaldehyde + H+ + Nicotinamide adenine dinucleotide - reduced | cytosol | 1.1.1.244 | k141_16_28 or k141_38_123 or k141_74_97 | -
Alcohol dehydrogenase (glycerol) | D-Glyceraldehyde + H+ + Nicotinamide adenine dinucleotide - reduced <-> Glycerol + Nicotinamide adenine dinucleotide | cytosol | 1.1.1.21, 1.1.1.72 | k141_16_28 | -
Glycerol kinase | ATP + Glycerol -> ADP + Glycerol 3-phosphate + H+ | cytosol | 2.7.1.30 | k141_108_34 or k141_63_10 | -
Glycerol-3-phosphate dehydrogenase (NADP) | Glycerol 3-phosphate + Nicotinamide adenine dinucleotide phosphate <-> Dihydroxyacetone phosphate + H+ + Nicotinamide adenine dinucleotide phosphate - reduced | cytosol | 1.1.1.94 | k141_19_94 | -
Alkaline phosphatase | Dihydroxyacetone phosphate + H2O -> Dihydroxyacetone + Phosphate | cytosol | 3.1.3.1, 3.1.3.2 | k141_112_2 or k141_86_21 | -
Dihydroxyacetone phosphotransferase | Dihydroxyacetone + Phosphoenolpyruvate -> Dihydroxyacetone phosphate + Pyruvate | cytosol | 2.7.1.121 | k141_110_42 | -
L-fuculose 1-phosphate aldolase | L-Fuculose 1-phosphate <-> Dihydroxyacetone phosphate + L-Lactaldehyde | cytosol | 4.1.2.17 | k141_15_4 | -
Rhamnulose-1-phosphate aldolase | L-Rhamnulose 1-phosphate <-> Dihydroxyacetone phosphate + L-Lactaldehyde | cytosol | 4.1.2.19 | k141_16_29 or k141_16_32 | -
Tagatose-bisphosphate aldolase | D-Tagatose 1,6-biphosphate <-> Dihydroxyacetone phosphate + Glyceraldehyde 3-phosphate | cytosol | 4.1.2.40 | k141_85_13 | -
2-dehydro-3-deoxy-6-phosphogalactonate aldolase | 2-Dehydro-3-deoxy-D-galactonate 6-phosphate <-> Glyceraldehyde 3-phosphate + Pyruvate | cytosol | 4.1.2.21, 4.1.2.55 | - | -
Methylisocitrate lyase | Methylisocitrate <-> Pyruvate + Succinate | cytosol | 4.1.3.30 | k141_32_4 | -
3-oxoacid CoA-transferase (Succinyl-CoA: 3-methylbutanoate) | 3-Methylbutanoic acid + Succinyl-CoA <-> Isovaleryl-CoA + Succinate | cytosol | - | k141_70_11 | -
3-Methylbutanoyl-CoA:(acceptor) 2,3-oxidoreductase | Flavin adenine dinucleotide oxidized + Isovaleryl-CoA <-> 3-Methylbut-2-enoyl-CoA + Flavin adenine dinucleotide reduced | cytosol | 1.3.8.4, 1.3.8.7, 1.3.99.10 | - | -
Propanoyl-CoA: succinate CoA-transferase | Propanoyl-CoA + Succinate -> Propionate (n-C3:0) + Succinyl-CoA | cytosol | 2.8.3.1 | k141_70_11 | -
Acetate-CoA ligase (ADP-forming) | ATP + Coenzyme A + Propionate (n-C3:0) -> ADP + Phosphate + Propanoyl-CoA | cytosol | 6.2.1.13 | k141_16_41 | -
2-methylcitrate synthase | H2O + Oxaloacetate + Propanoyl-CoA -> 2-Methylcitrate + Coenzyme A + H+ | cytosol | 2.3.3.5 | k141_19_42 | -
2-methylcitrate dehydratase | 2-Methylcitrate -> Cis-2-Methylaconitate + H2O | cytosol | 4.2.1.79 | - | -
2-methylisocitrate dehydratase | Cis-2-Methylaconitate + H2O <-> Methylisocitrate | cytosol | 4.2.1.99 | k141_19_44 | -
Phosphate acetyltransferase | Phosphate + Propanoyl-CoA -> Coenzyme A + Propanoyl phosphate | cytosol | 2.3.1.222, 2.3.1.8 | k141_38_194 or k141_74_100 | -
Propionate kinase | ADP + Propanoyl phosphate <-> ATP + Propionate (n-C3:0) | cytosol | 2.7.2.15 | k141_38_195 | -
Methylmalonyl-CoA mutase | Succinyl-CoA -> (S)-Methylmalonyl-CoA | cytosol | - | k141_19_61 | -
Methylmalonyl-CoA decarboxylase | H+ + (S)-Methylmalonyl-CoA -> CO2 + Propanoyl-CoA | cytosol | 4.1.1.41, 4.1.1.9 | k141_85_18 | -
Methylmalonyl-CoA epimerase | (R)-Methylmalonyl-CoA <-> (S)-Methylmalonyl-CoA | cytosol | 5.1.99.1 | k141_85_19 | -
Methylmalonyl-CoA mutase | Succinyl-CoA -> (R)-Methylmalonyl-CoA | cytosol | 5.4.99.2 | k141_19_61 or (k141_19_61 and k141_19_62) | -
Glycerol-3-phosphatase | Glycerol 3-phosphate + H2O -> Glycerol + Phosphate | cytosol | 3.1.3.2, 3.1.3.21 | k141_82_19 | -
Alcohol dehydrogenase (butanol) | Butanol + Nicotinamide adenine dinucleotide <-> Butanal + H+ + Nicotinamide adenine dinucleotide - reduced | cytosol | 1.1.1.- | k141_16_28 | -
Aldehyde dehydrogenase (butanal, NAD) | Butanal + H2O + Nicotinamide adenine dinucleotide -> Butyrate (n-C4:0) + 2 H+ + Nicotinamide adenine dinucleotide - reduced | cytosol | - | - | -
Aldehyde dehydrogenase (propanal, NADP) | H2O + Nicotinamide adenine dinucleotide phosphate + Propanal -> 2 H+ + Nicotinamide adenine dinucleotide phosphate - reduced + Propionate (n-C3:0) | cytosol | - | k141_9_50 | -
Allose kinase | D-Allose + ATP -> ADP + D-Allose 6-phosphate + H+ | cytosol | 2.7.1.55 | k141_38_105 | -
Allose 6-phosphate isomerase | D-Allose 6-phosphate <-> Allulose 6-phosphate | cytosol | 5.3.1.6 | k141_35_63 | -
Altronate hydrolase | D-Altronate -> 2-Dehydro-3-deoxy-D-gluconate + H2O | cytosol | 4.2.1.7 | k141_9_1 | -
2-dehydro-3-deoxygluconokinase | 2-Dehydro-3-deoxy-D-gluconate + ATP -> 2-Dehydro-3-deoxy-D-gluconate 6-phosphate + ADP + H+ | cytosol | 2.7.1.178, 2.7.1.45 | k141_9_3 | -
N-acetyl-D-mannosamine kinase | N-Acetyl-D-mannosamine + ATP -> N-Acetyl-D-mannosamine 6-phosphate + ADP + H+ | cytosol | 2.7.1.60 | k141_130_17 or k141_59_7 | -
L-fucose isomerase | D Arabinose <-> D-Ribulose | cytosol | 5.3.1.3 | k141_63_8 | -
L-arabinose isomerase | L-Arabinose <-> L-Ribulose | cytosol | 5.3.1.4, 5.3.1.5 | k141_15_3 | -
L-ribulokinase (L-ribulose) | ATP + L-Ribulose -> ADP + H+ + L-Ribulose 5-phosphate | cytosol | 2.7.1.16 | k141_100_240 or k141_15_2 or k141_16_32 | -
L-ribulose-phosphate 4-epimerase | L-Ribulose 5-phosphate <-> D-Xylulose 5-phosphate | cytosol | 5.1.3.4 | k141_15_4 or k141_23_25 | -
3,5-cyclic-nucleotide phosphodiesterase | Cyclic diguanosine monophosphate + H2O -> 5-Phosphoguanylyl(3->5)guanosine + H+ | cytosol | - | k141_109_7 or k141_113_71 or k141_46_17 or k141_69_20 or k141_94_6 | -
2,4-dihydroxyhept-2-ene-1,7-dioic acid aldolase | 2,4-Dihydroxyhept-2-enedioate -> Pyruvate + Succinic semialdehyde | cytosol | 4.1.2.52 | - | -
2,5-diketo-D-gluconate reductase | 2,5-diketo-D-gluconate + H+ + Nicotinamide adenine dinucleotide phosphate - reduced -> 2-Dehydro-L-gulonate + Nicotinamide adenine dinucleotide phosphate | cytosol | - | k141_46_118 | -
2-Dehydro-L-gulonate reductase to gluconate (NADH) | 2-Dehydro-L-gulonate + H+ + Nicotinamide adenine dinucleotide - reduced -> D-Gluconate + Nicotinamide adenine dinucleotide | cytosol | - | k141_7_64 | -
2-Dehydro-L-gulonate reductase to gluconate (NADPH) | 2-Dehydro-L-gulonate + H+ + Nicotinamide adenine dinucleotide phosphate - reduced -> D-Gluconate + Nicotinamide adenine dinucleotide phosphate | cytosol | - | k141_7_64 | -
2-dehydro-L-gulonate reductase (NADH) | 2-Dehydro-L-gulonate + H+ + Nicotinamide adenine dinucleotide - reduced -> L-Idonate + Nicotinamide adenine dinucleotide | cytosol | - | k141_107_38 or k141_7_64 | -
2-dehydro-L-gulonate reductase (NADPH) | 2-Dehydro-L-gulonate + H+ + Nicotinamide adenine dinucleotide phosphate - reduced -> L-Idonate + Nicotinamide adenine dinucleotide phosphate | cytosol | - | k141_107_38 or k141_7_64 | -
2,5-diketo-D-gluconate reductase (NADH) | 2,5-diketo-D-gluconate + H+ + Nicotinamide adenine dinucleotide - reduced -> 5-Dehydro-D-gluconate + Nicotinamide adenine dinucleotide | cytosol | - | k141_107_38 or k141_7_64 | -
2,5-diketo-D-gluconate reductase (NADPH) | 2,5-diketo-D-gluconate + H+ + Nicotinamide adenine dinucleotide phosphate - reduced -> 5-Dehydro-D-gluconate + Nicotinamide adenine dinucleotide phosphate | cytosol | 1.1.1.215 | k141_107_38 or k141_7_64 | -
Deoxyribokinase | ATP + Deoxyribose -> 2-Deoxy-D-ribose 5-phosphate + ADP + H+ | cytosol | 2.7.1.15 | k141_28_24 or k141_28_25 | -
Deoxyribose-phosphate aldolase | 2-Deoxy-D-ribose 5-phosphate -> Acetaldehyde + Glyceraldehyde 3-phosphate | cytosol | 4.1.2.4 | k141_108_36 or k141_55_4 | -
Aldehyde dehydrogenase (acetaldehyde, NADP) | Acetaldehyde + H2O + Nicotinamide adenine dinucleotide phosphate -> Acetate + 2 H+ + Nicotinamide adenine dinucleotide phosphate - reduced | cytosol | 1.2.1.-, 1.2.1.4, 1.2.1.5 | k141_3_28 or k141_46_67 or k141_9_50 | -
D(-)-tartrate dehydratase | D-tartrate -> H2O + Oxaloacetate | cytosol | 4.2.1.81 | k141_120_98 | -
D-xylonate dehydratase | D-Xylonate <-> 2-dehydro-3-deoxy-D-arabinonate + H2O | cytosol | - | k141_19_50 | -
D-fructose 1-phosphate phosphatase | D-Fructose 1-phosphate + H2O -> D-Fructose + Phosphate | cytosol | - | k141_122_25 or k141_82_19 | -
L-fucose isomerase | L-Fucose <-> L-fuculose | cytosol | 5.3.1.3 | k141_63_8 | -
L-fuculokinase | ATP + L-fuculose -> ADP + L-Fuculose 1-phosphate + H+ | cytosol | 2.7.1.51 | - | -
Beta-fructofuranosidase | H2O + Sucrose 6-phosphate -> D-Fructose + D-Glucose 6-phosphate | cytosol | 3.2.1.26 | k141_57_5 or k141_6_5 | -
Galactarate dehydratase | D-Galactarate -> 5-Dehydro-4-deoxy-D-glucarate + H2O | cytosol | 4.2.1.42 | k141_9_1 | -
5-dehydro-4-deoxyglucarate aldolase | 5-Dehydro-4-deoxy-D-glucarate -> 2-Hydroxy-3-oxopropanoate + Pyruvate | cytosol | 4.1.2.20 | - | -
Hydroxypyruvate isomerase | Hydroxypyruvate <-> 2-Hydroxy-3-oxopropanoate | cytosol | 5.3.1.22 | - | -
Galactonate dehydratase | D-Galactonate -> 2-Dehydro-3-deoxy-D-galactonate + H2O | cytosol | 4.2.1.140, 4.2.1.6 | - | -
2-dehydro-3-deoxygalactonokinase | 2-Dehydro-3-deoxy-D-galactonate + ATP -> 2-Dehydro-3-deoxy-D-galactonate 6-phosphate + ADP + H+ | cytosol | 2.7.1.178, 2.7.1.58 | - | -
Aldose-1-epimerase | Beta D-Galactose -> D-Galactose | periplasm | 5.1.3.3 | k141_38_34 | -
A-galactosidase (melibiose) | H2O + Melibiose -> D-Galactose + D-Glucose | cytosol | 3.2.1.22 | k141_38_200 or k141_68_4 or k141_95_1 | -
Galactokinase | ATP + D-Galactose <-> ADP + Alpha-D-Galactose 1-phosphate + H+ | cytosol | 2.7.1.6 | k141_29_12 | -
Galactitol-1-phosphate dehydrogenase | Galactitol 1-phosphate + Nicotinamide adenine dinucleotide <-> H+ + Nicotinamide adenine dinucleotide - reduced + D-Tagatose 6-phosphate | cytosol | 1.1.1.251 | k141_38_123 | -
Phosphofructokinase | ATP + D-Tagatose 6-phosphate -> ADP + H+ + D-Tagatose 1,6-biphosphate | cytosol | 2.7.1.11, 2.7.1.144, 2.7.1.56 | k141_122_29 or k141_19_35 | -
Glucuronate isomerase (D-glucuronate) | D-Glucuronate <-> D-Fructuronate | cytosol | 5.3.1.12 | k141_100_209 | -
Mannonate oxidoreductase | D-Mannonate + Nicotinamide adenine dinucleotide <-> D-Fructuronate + H+ + Nicotinamide adenine dinucleotide - reduced | cytosol | 1.1.1.57 | - | -
Glucuronate isomerase (D-galacturonate) | D-Galacturonate <-> D-Tagaturonate | cytosol | 5.3.1.12 | k141_100_209 | -
Tagaturonate reductase | D-Altronate + Nicotinamide adenine dinucleotide <-> H+ + Nicotinamide adenine dinucleotide - reduced + D-Tagaturonate | cytosol | 1.1.1.58 | k141_100_207 | -
Hydroxypyruvate reductase (NADH) | H+ + Hydroxypyruvate + Nicotinamide adenine dinucleotide - reduced -> (R)-Glycerate + Nicotinamide adenine dinucleotide | cytosol | 1.1.1.26, 1.1.1.29, 1.1.1.81 | k141_107_38 or k141_122_34 or k141_7_64 or k141_96_17 | -
Hydroxypyruvate reductase (NADPH) | H+ + Hydroxypyruvate + Nicotinamide adenine dinucleotide phosphate - reduced -> (R)-Glycerate + Nicotinamide adenine dinucleotide phosphate | cytosol | 1.1.1.79, 1.1.1.81 | k141_107_38 or k141_122_34 or k141_7_64 | -
Ketoinositol reductase | 2-Inosose + H+ + Nicotinamide adenine dinucleotide phosphate - reduced -> Myo-Inositol + Nicotinamide adenine dinucleotide phosphate | cytosol | - | k141_115_55 | -
B-galactosidase | H2O + Lactose -> D-Galactose + D-Glucose | cytosol | 3.2.1.108, 3.2.1.23 | k141_116_49 or k141_120_34 or k141_48_19 or k141_58_30 | -
B-galactosidase | H2O + Lactose -> D-Galactose + D-Glucose | periplasm | 3.2.1.108, 3.2.1.23 | k141_38_74 | -
Lyxose isomerase | L-Lyxose -> L-Xylulose | cytosol | 5.3.1.- | k141_16_31 | -
L-xylulokinase | ATP + L-Xylulose -> ADP + H+ + L-Xylulose 5-phosphate | cytosol | 2.7.1.53 | - | -
L-xylulose 5-phosphate 3-epimerase | L-Xylulose 5-phosphate -> L-Ribulose 5-phosphate | cytosol | 5.-.-.-, 5.1.3.22 | - | -
Malate decarboxylating oxidoreductase (decarboxylating) | D-Malate + Nicotinamide adenine dinucleotide -> CO2 + Nicotinamide adenine dinucleotide - reduced + Pyruvate | cytosol | 1.1.1.83 | k141_34_6 | -
D-mannonate hydrolyase | D-Mannonate -> 2-Dehydro-3-deoxy-D-gluconate + H2O | cytosol | 4.2.1.8 | k141_46_68 or k141_62_136 | -
2-Oxobutanoate formate lyase | 2-Oxobutanoate + Coenzyme A -> Formate + Propanoyl-CoA | cytosol | 2.3.1.54 | k141_12_17 or k141_62_144 or (k141_12_17 and k141_12_18) or (k141_62_144 and k141_62_145) | -
Phosphoglycolate phosphatase | 2-Phosphoglycolate + H2O -> Glycolate + Phosphate | cytosol | 3.1.3.18 | k141_114_111 or k141_116_13 or k141_121_76 | -
Phosphomannomutase | D-Mannose 1-phosphate <-> D-Mannose 6-phosphate | cytosol | 5.4.2.8 | k141_23_21 or k141_7_37 | -
Mannose 6-phosphate phosphatase | H2O + D-Mannose 6-phosphate -> D-Mannose + Phosphate | cytosol | - | k141_122_25 or k141_82_19 | -
Hexokinase (D-mannose:ATP) | ATP + D-Mannose -> ADP + H+ + D-Mannose 6-phosphate | cytosol | 2.7.1.1, 2.7.1.7 | k141_130_17 or k141_94_3 | -
Propane-1,2-diol:NADP+ 1-oxidoreductase | H+ + D-Lactaldehyde + Nicotinamide adenine dinucleotide phosphate - reduced -> (R)-Propane-1,2-diol + Nicotinamide adenine dinucleotide phosphate | cytosol | 1.1.1 | k141_46_118 | -
Phosphopentomutase | Alpha-D-Ribose 1-phosphate <-> Alpha-D-Ribose 5-phosphate | cytosol | 5.4.2.2, 5.4.2.7 | k141_23_21 or k141_7_37 | -
Ribose 5-phosphate phosphatase | H2O + Alpha-D-Ribose 5-phosphate -> Phosphate + D-Ribose | cytosol | - | k141_122_25 or k141_82_19 | -
Ribokinase | ATP + D-Ribose -> ADP + H+ + Alpha-D-Ribose 5-phosphate | cytosol | 2.7.1.15 | k141_28_24 or k141_28_25 | -
L-rhamnose isomerase | L-Rhamnose <-> L-Rhamnulose | cytosol | 5.3.1.14 | k141_16_31 | -
Rhamnulokinase | ATP + L-Rhamnulose -> ADP + H+ + L-Rhamnulose 1-phosphate | cytosol | 2.7.1.5 | k141_16_32 | -
Sucrose hydrolyzing enzyme | H2O + Sucrose -> D-Fructose + D-Glucose | cytosol | 2.4.1.10, 2.4.1.4, 2.4.1.9, 3.2.1.10, 3.2.1.20, 3.2.1.26, 3.2.1.48 | k141_38_200 or k141_57_5 or k141_6_5 | -
Trehalose-6-phosphate hydrolase | H2O + Alpha,alpha'-Trehalose 6-phosphate -> D-Glucose 6-phosphate + D-Glucose | cytosol | 3.2.1.122, 3.2.1.93 | k141_38_200 or k141_85_42 | -
UDP-N-acetyl-D-glucosamine pyrophosphohydrolase (periplasm) | H2O + UDP-N-acetyl-D-glucosamine -> N-Acetyl-D-glucosamine 1-phosphate + 2 H+ + UMP | periplasm | 3.6.1.45 | k141_94_13 | -
N-acetyl-D-glucosamine 1-phosphatase (periplasm) | N-Acetyl-D-glucosamine 1-phosphate + H2O -> N-Acetyl-D-glucosamine + Phosphate | periplasm | 3.1.3.10 | - | -
UDPglucose 4-epimerase | UDPglucose <-> UDPgalactose | cytosol | 5.1.3.2 | k141_110_66 or k141_113_70 or k141_49_15 or k141_69_45 or k141_97_62 | -
Acyl-CoA dehydrogenase (pentanoyl-CoA) | Flavin adenine dinucleotide oxidized + Pentanoyl-CoA <-> Flavin adenine dinucleotide reduced + Pent-2-enoyl-CoA | cytosol | - | k141_34_56 | -
Xylose isomerase | D-Xylose <-> D-Xylulose | cytosol | 5.3.1.5 | k141_100_239 | -
Xylulokinase | ATP + D-Xylulose -> ADP + H+ + D-Xylulose 5-phosphate | cytosol | 2.7.1.17 | k141_100_240 or k141_108_34 or k141_15_2 | -
Phenylacetate-CoA ligase | ATP + Coenzyme A + Phenylacetic acid -> AMP + Phenylacetyl-CoA + Diphosphate | cytosol | 6.2.1.30 | k141_126_46 | -
Phenylacetyl-CoA thioesterase | H2O + Phenylacetyl-CoA -> Coenzyme A + H+ + Phenylacetic acid | cytosol | - | - | -

Genes: k141_62_166, k141_9_50, k141_107_38, k141_7_64, k141_55_36, k141_82_10, k141_38_200, k141_16_41, k141_62_133, k141_114_133, k141_38_94, k141_16_28, k141_38_123, k141_74_97, k141_3_28, k141_46_67, k141_112_2, k141_86_21, k141_38_105, k141_35_63, k141_9_1, k141_102_3, k141_130_17, k141_59_7, k141_63_8, k141_15_3, k141_109_7, k141_113_71, k141_46_17, k141_69_20, k141_94_6, k141_9_3, k141_110_42, k141_46_118, k141_28_24, k141_28_25, k141_108_36, k141_55_4, k141_120_98, k141_19_50, k141_122_25, k141_82_19, k141_15_4, k141_57_5, k141_6_5, k141_19_94, k141_77_11, k141_29_12, k141_38_34, k141_68_4, k141_95_1, k141_108_34, k141_63_10, k141_100_209, k141_94_3, k141_57_7, k141_122_34, k141_96_17, k141_115_55, k141_116_49, k141_120_34, k141_48_19, k141_58_30, k141_38_74, k141_16_31, k141_34_6, k141_126_23, k141_28_47, k141_29_15, k141_58_23, k141_32_4, k141_19_42, k141_19_44, k141_36_2, k141_43_33, k141_118_16, k141_85_18, k141_85_19, k141_19_61, k141_19_62, k141_46_68, k141_62_136, k141_85_42, k141_12_17, k141_62_144, k141_12_18, k141_62_145, k141_70_11, k141_126_46, k141_122_29, k141_19_35, k141_114_111, k141_116_13, k141_121_76, k141_19_98, k141_23_21, k141_79_3, k141_7_37, k141_38_195, k141_38_194, k141_74_100, k141_100_240, k141_15_2, k141_16_32, k141_23_25, k141_16_29, k141_100_207, k141_85_13, k141_94_13, k141_110_66, k141_113_70, k141_49_15, k141_69_45, k141_97_62, k141_34_56, k141_100_239